# Folate biosynthesis - Escherichia coli O104:H4 2009EL-2050 (EAEC)
KEGG pathway esm00790
Organism: Escherichia coli O104:H4 2009EL-2050 (EAEC) (Prokaryotes > Bacteria > Enterobacteria > Escherichia)
The steps and any description are KEGG's general ones. This genome's genes are matched to them by orthology.
Class: Metabolism > Metabolism of cofactors and vitamins

[Tetrahydrofolate biosynthesis, GTP => THF (module M00126, complete in this genome)]
1) GTP => Formamidopyrimidine nucleoside triphosphate. GTP + H2O <=> Formamidopyrimidine nucleoside triphosphate (R00428, EC 3.5.4.16). Catalysed by GTP cyclohydrolase IA: folE (O3M_08630).
2) Formamidopyrimidine nucleoside triphosphate => 2,5-Diaminopyrimidine nucleoside triphosphate. Formamidopyrimidine nucleoside triphosphate + H2O <=> 2,5-Diaminopyrimidine nucleoside triphosphate + Formate (R05046, EC 3.5.4.16). Catalysed by GTP cyclohydrolase IA: folE.
3) 2,5-Diaminopyrimidine nucleoside triphosphate <=> 2,5-Diamino-6-(5'-triphosphoryl-3',4'-trihydroxy-2'-oxopentyl)-amino-4-oxopyrimidine (R05048, EC 3.5.4.16). Catalysed by GTP cyclohydrolase IA: folE.
4) 2,5-Diamino-6-(5'-triphosphoryl-3',4'-trihydroxy-2'-oxopentyl)-amino-4-oxopyrimidine => 7,8-Dihydroneopterin 3'-triphosphate. 7,8-Dihydroneopterin 3'-triphosphate + H2O <=> 2,5-Diamino-6-(5'-triphosphoryl-3',4'-trihydroxy-2'-oxopentyl)-amino-4-oxopyrimidine (R04639, EC 3.5.4.16). Catalysed by GTP cyclohydrolase IA: folE.
5) 7,8-Dihydroneopterin 3'-triphosphate => Dihydroneopterin phosphate. 7,8-Dihydroneopterin 3'-triphosphate + H2O <=> Dihydroneopterin phosphate + Diphosphate (R04638, EC 3.6.1.67). Catalysed by dihydroneopterin triphosphate diphosphatase: nudB (O3M_10580).
6) Dihydroneopterin phosphate => 7,8-Dihydroneopterin. Reaction R04621. No gene is listed for this step.
* Alternative to steps 5-6: 7,8-Dihydroneopterin 3'-triphosphate => 7,8-Dihydroneopterin. 7,8-Dihydroneopterin 3'-triphosphate + 3 H2O <=> 7,8-Dihydroneopterin + 3 Orthophosphate (R04620, EC 3.1.3.1). Catalysed by alkaline phosphatase: O3M_19580.
7) 7,8-Dihydroneopterin => 6-(Hydroxymethyl)-7,8-dihydropterin. 7,8-Dihydroneopterin <=> Glycolaldehyde + 6-(Hydroxymethyl)-7,8-dihydropterin (R03504, EC 4.1.2.25). Catalysed by 7,8-dihydroneopterin aldolase/epimerase/oxygenase: folB (O3M_03700).
8) 6-(Hydroxymethyl)-7,8-dihydropterin => 6-Hydroxymethyl-7,8-dihydropterin diphosphate. ATP + 6-(Hydroxymethyl)-7,8-dihydropterin <=> AMP + 6-Hydroxymethyl-7,8-dihydropterin diphosphate (R03503, EC 2.7.6.3). Catalysed by 2-amino-4-hydroxy-6-hydroxymethyldihydropteridine diphosphokinase: O3M_20755.
9) From the product of step 7: 6-(Hydroxymethyl)-7,8-dihydropterin => Dihydropteroate. 6-(Hydroxymethyl)-7,8-dihydropterin + 4-Aminobenzoate <=> Dihydropteroate + H2O (R03066, EC 2.5.1.15). Catalysed by dihydropteroate synthase: folP (O3M_03100); dihydropteroate synthase type 2: O3M_00480; dihydropteroate synthase type 1: O3M_00545.
10) From the product of step 8: 6-Hydroxymethyl-7,8-dihydropterin diphosphate => Dihydropteroate. 6-Hydroxymethyl-7,8-dihydropterin diphosphate + 4-Aminobenzoate <=> Diphosphate + Dihydropteroate (R03067, EC 2.5.1.15). Catalysed by dihydropteroate synthase: folP; dihydropteroate synthase type 2: O3M_00480; dihydropteroate synthase type 1: O3M_00545.
11) Dihydropteroate => Dihydrofolate. ATP + Dihydropteroate + L-Glutamate <=> ADP + Orthophosphate + Dihydrofolate (R02237, EC 6.3.2.12, 6.3.2.17). Catalysed by dihydrofolate synthase / folylpolyglutamate synthase: O3M_07870.
12) Dihydrofolate <=> Tetrahydrofolate. Tetrahydrofolate + NAD+ <=> Dihydrofolate + NADH + H+ (R00936, EC 1.5.1.3). Catalysed by dihydrofolate reductase: folA (O3M_21205), O3M_25824; dihydromonapterin reductase / dihydrofolate reductase: O3M_12170; dihydrofolate reductase (trimethoprim resistance protein): O3M_00535. Alternatively: Tetrahydrofolate + NADP+ <=> Dihydrofolate + NADPH + H+ (R00939, EC 1.5.1.3). Catalysed by dihydrofolate reductase: folA, O3M_25824; dihydromonapterin reductase / dihydrofolate reductase: O3M_12170; dihydrofolate reductase (trimethoprim resistance protein): O3M_00535.

[PreQ1 biosynthesis, GTP => 7-Aminomethyl-7-deazaguanine (module M00988, complete in this genome)]
1) GTP => Formamidopyrimidine nucleoside triphosphate. Reaction R00428 (folE), as in step 1 of module M00126.
2) Formamidopyrimidine nucleoside triphosphate => 2,5-Diaminopyrimidine nucleoside triphosphate. Reaction R05046 (folE), as in step 2 of module M00126.
3) 2,5-Diaminopyrimidine nucleoside triphosphate => 2,5-Diamino-6-(5'-triphosphoryl-3',4'-trihydroxy-2'-oxopentyl)-amino-4-oxopyrimidine. Reaction R05048 (folE), as in step 3 of module M00126.
4) 2,5-Diamino-6-(5'-triphosphoryl-3',4'-trihydroxy-2'-oxopentyl)-amino-4-oxopyrimidine => 7,8-Dihydroneopterin 3'-triphosphate. Reaction R04639 (folE), as in step 4 of module M00126.
5) 7,8-Dihydroneopterin 3'-triphosphate => 6-Carboxy-5,6,7,8-tetrahydropterin. 7,8-Dihydroneopterin 3'-triphosphate + H2O <=> 6-Carboxy-5,6,7,8-tetrahydropterin + Acetaldehyde + Triphosphate (R09959, EC 4.1.2.50). Catalysed by 6-pyruvoyltetrahydropterin/6-carboxytetrahydropterin synthase: O3M_05740.
6) 6-Carboxy-5,6,7,8-tetrahydropterin => 7-Carboxy-7-carbaguanine. 6-Carboxy-5,6,7,8-tetrahydropterin <=> 7-Carboxy-7-carbaguanine + Ammonia (R10002, EC 4.3.99.3). Catalysed by 7-carboxy-7-deazaguanine synthase: O3M_05680.
7) 7-Carboxy-7-carbaguanine => 7-Cyano-7-carbaguanine. 2 ATP + Ammonia + 7-Carboxy-7-carbaguanine <=> 2 AMP + 2 Diphosphate + 7-Cyano-7-carbaguanine (R09978, EC 6.3.4.20). Catalysed by 7-cyano-7-deazaguanine synthase: O3M_19245.
8) 7-Cyano-7-carbaguanine => 7-Aminomethyl-7-carbaguanine. 7-Aminomethyl-7-carbaguanine + 2 NADP+ <=> 7-Cyano-7-carbaguanine + 2 NADPH + 2 H+ (R07605, EC 1.7.1.13). Catalysed by 7-cyano-7-deazaguanine reductase: queF (O3M_05570).

[Molybdenum cofactor biosynthesis, GTP => molybdenum cofactor (module M00880, complete in this genome)]
1) GTP => (8S)-3',8-Cyclo-7,8-dihydroguanosine 5'-triphosphate. GTP + S-Adenosyl-L-methionine + Reduced acceptor <=> (8S)-3',8-Cyclo-7,8-dihydroguanosine 5'-triphosphate + 5'-Deoxyadenosine + L-Methionine + Acceptor (R09394, EC 4.1.99.22). Catalysed by GTP 3',8-cyclase: moaA (O3M_17425).
2) (8S)-3',8-Cyclo-7,8-dihydroguanosine 5'-triphosphate => Precursor Z. (8S)-3',8-Cyclo-7,8-dihydroguanosine 5'-triphosphate + H2O <=> Precursor Z + Diphosphate (R11372, EC 4.6.1.17). Catalysed by cyclic pyranopterin monophosphate synthase: moaC (O3M_17415).
3) Precursor Z => Molybdopterin. Precursor Z + 2 Thiocarboxy-[sulfur-carrier protein] <=> Molybdopterin + 2 Sulfur-carrier protein (R09395, EC 2.8.1.12). Catalysed by molybdopterin synthase catalytic subunit: moaE (O3M_17405).
4) Molybdopterin => Adenylated molybdopterin. ATP + Molybdopterin <=> Diphosphate + Adenylated molybdopterin (R09726, EC 2.7.7.75). Catalysed by molybdopterin adenylyltransferase: O3M_17420; molybdopterin adenylyltransferase: mogA (O3M_21395).
5) Adenylated molybdopterin => Molybdoenzyme molybdenum cofactor. Adenylated molybdopterin + Molybdate <=> Molybdoenzyme molybdenum cofactor + AMP + H2O (R09735, EC 2.10.1.1). Catalysed by molybdopterin molybdotransferase: O3M_17185.

[Further reactions]
* GTP => 2,5-Diamino-6-(5-phospho-D-ribosylamino)pyrimidin-4(3H)-one. GTP + 4 H2O <=> Formate + 2,5-Diamino-6-(5-phospho-D-ribosylamino)pyrimidin-4(3H)-one + 2 Orthophosphate (R00425, EC 3.5.4.25). Catalysed by GTP cyclohydrolase II: ribA (O3M_13930).
* 7,8-Dihydroneopterin 3'-triphosphate => 6-Pyruvoyltetrahydropterin. 7,8-Dihydroneopterin 3'-triphosphate <=> 6-Pyruvoyltetrahydropterin + Triphosphate (R04286, EC 4.2.3.12). Catalysed by 6-pyruvoyltetrahydropterin/6-carboxytetrahydropterin synthase: O3M_05740.
* 7,8-Dihydroneopterin 3'-triphosphate <=> 7,8-Dihydromonapterin 3'-triphosphate (R11082, EC 5.1.99.7). Catalysed by D-erythro-7,8-dihydroneopterin triphosphate epimerase: folX (O3M_07930).
* 7,8-Dihydroneopterin => 7,8-Dihydroxanthopterin. 7,8-Dihydroneopterin + Oxygen <=> 7,8-Dihydroxanthopterin + Formate + Glycolaldehyde (R11037, EC 1.13.11.81). Catalysed by 7,8-dihydroneopterin aldolase/epimerase/oxygenase: folB.
* 7,8-Dihydroneopterin <=> 7,8-Dihydromonapterin (R11073, EC 5.1.99.8). Catalysed by 7,8-dihydroneopterin aldolase/epimerase/oxygenase: folB.
* 7,8-Dihydromonapterin => 5,6,7,8-Tetrahydromonapterin. 5,6,7,8-Tetrahydromonapterin + NADP+ <=> 7,8-Dihydromonapterin + NADPH + H+ (R11019, EC 1.5.1.50). Catalysed by dihydromonapterin reductase / dihydrofolate reductase: O3M_12170.
* Dihydrofolate <=> Folate. Dihydrofolate + NAD+ <=> Folate + NADH + H+ (R02235, EC 1.5.1.3). Catalysed by dihydrofolate reductase: folA, O3M_25824; dihydrofolate reductase (trimethoprim resistance protein): O3M_00535.
* Folate => Tetrahydrofolate. Tetrahydrofolate + 2 NAD+ <=> Folate + 2 NADH + 2 H+ (R00937, EC 1.5.1.3). Catalysed by dihydrofolate reductase: folA, O3M_25824; dihydrofolate reductase (trimethoprim resistance protein): O3M_00535.
* Tetrahydrofolate <=> THF-L-glutamate. ATP + Tetrahydrofolate + L-Glutamate <=> ADP + Orthophosphate + THF-L-glutamate (R00942, EC 6.3.2.17). Catalysed by dihydrofolate synthase / folylpolyglutamate synthase: O3M_07870.
* Folate => Tetrahydrofolate. Tetrahydrofolate + 2 NADP+ <=> Folate + 2 NADPH + 2 H+ (R00940, EC 1.5.1.3). Catalysed by dihydrofolate reductase: folA, O3M_25824; dihydrofolate reductase (trimethoprim resistance protein): O3M_00535.
* Dihydrofolate <=> Folate. Dihydrofolate + NADP+ <=> Folate + NADPH + H+ (R02236, EC 1.5.1.3). Catalysed by dihydrofolate reductase: folA, O3M_25824; dihydrofolate reductase (trimethoprim resistance protein): O3M_00535.
* 7,8-Dihydrobiopterin => Tetrahydrobiopterin. Tetrahydrobiopterin + NADP+ <=> 7,8-Dihydrobiopterin + NADPH + H+ (R11765, EC 1.5.1.3). Catalysed by dihydrofolate reductase: folA, O3M_25824.
* Molybdoenzyme molybdenum cofactor => Guanylyl molybdenum cofactor. Molybdoenzyme molybdenum cofactor + GTP <=> Guanylyl molybdenum cofactor + Diphosphate (R11581, EC 2.7.7.77). Catalysed by molybdenum cofactor guanylyltransferase: mobA (O3M_24525).
* Molybdoenzyme molybdenum cofactor => Cytidylyl molybdenum cofactor. Molybdoenzyme molybdenum cofactor + CTP <=> Cytidylyl molybdenum cofactor + Diphosphate (R11582, EC 2.7.7.76). Catalysed by molybdenum cofactor cytidylyltransferase: O3M_05125.
* Chorismate => 4-Amino-4-deoxychorismate. Chorismate + L-Glutamine <=> 4-Amino-4-deoxychorismate + L-Glutamate (R01716, EC 2.6.1.85). Catalysed by para-aminobenzoate synthetase component II: O3M_02310; para-aminobenzoate synthetase component I: pabB (O3M_10860).
* 4-Amino-4-deoxychorismate => 4-Aminobenzoate. 4-Amino-4-deoxychorismate <=> 4-Aminobenzoate + Pyruvate (R05553, EC 4.1.3.38). Catalysed by 4-amino-4-deoxychorismate lyase: O3M_15055.
* THF-polyglutamate <=> THF-polyglutamate. ATP + THF-polyglutamate(n) + L-Glutamate <=> ADP + Orthophosphate + THF-polyglutamate(n+1) (R04241, EC 6.3.2.17). Catalysed by dihydrofolate synthase / folylpolyglutamate synthase: O3M_07870.

[Modules complete in this genome]
* Tetrahydrofolate biosynthesis, GTP => THF (M00126)
* Molybdenum cofactor biosynthesis, GTP => molybdenum cofactor (M00880)
* PreQ1 biosynthesis, GTP => 7-Aminomethyl-7-deazaguanine (M00988)
